A KEGG organism pathway
Organism: Acinetobacter baumannii AB307-0294 (Prokaryotes > Bacteria > other Gammaproteobacteria > Acinetobacter)
The steps and any description are KEGG's general ones. This genome's genes are matched to them by orthology.

[Reaction sequence 1 (genes listed for only part of it)]
1) D-Galactose <=> alpha-D-Galactose (R10619, EC 5.1.3.3). Catalysed by aldose 1-epimerase: mro (ABBFA_02622).
2) alpha-D-Galactose => alpha-D-Galactose 1-phosphate. Reaction R01092. No gene is listed for this step.
3) alpha-D-Galactose 1-phosphate + UDP-glucose <=> UDP-alpha-D-galactose + D-Glucose 1-phosphate. Reaction R00955. No gene is listed for this step.
4) UDP-alpha-D-galactose <=> UDP-glucose. UDP-glucose <=> UDP-alpha-D-galactose (R00291, EC 5.1.3.2). Catalysed by UDP-glucose 4-epimerase: galE (ABBFA_01438).

[Further reactions]
* D-Glucose 1-phosphate <=> UDP-glucose. UTP + D-Glucose 1-phosphate <=> Diphosphate + UDP-glucose (R00289, EC 2.7.7.9). Catalysed by UTP--glucose-1-phosphate uridylyltransferase: galU (ABBFA_03417).
* D-Glucose 1-phosphate <=> alpha-D-Glucose 6-phosphate (R00959, EC 5.4.2.2). Catalysed by phosphomannomutase / phosphoglucomutase: algC_1 (ABBFA_02705).

Name of this pathway: Galactose metabolism - Acinetobacter baumannii AB307-0294
KEGG pathway abb00052
Class: Metabolism > Carbohydrate metabolism
